A KEGG organism pathway
Organism: Yersinia pseudotuberculosis PB1/+ (serotype 1B) (Prokaryotes > Bacteria > Enterobacteria > Yersinia)
Genes are placed on KEGG's reference pathway by orthology. The organism may not use every step.

## Reactions
- L-Tyrosine <=> 3-(4-Hydroxyphenyl)pyruvate. L-Tyrosine + 2-Oxoglutarate <=> 3-(4-Hydroxyphenyl)pyruvate + L-Glutamate (R00734, EC 2.6.1.1, 2.6.1.57, 2.6.1.9). Catalysed by aspartate aminotransferase: YPTS_1536; histidinol-phosphate aminotransferase: YPTS_1669; aromatic-amino-acid transaminase: YPTS_0400.
- Prephenate => 3-(4-Hydroxyphenyl)pyruvate. Prephenate + NAD+ <=> 3-(4-Hydroxyphenyl)pyruvate + CO2 + NADH + H+ (R01728, EC 1.3.1.12). Catalysed by chorismate mutase / prephenate dehydrogenase: YPTS_0878.

This pathway is Novobiocin biosynthesis - Yersinia pseudotuberculosis PB1/+ (serotype 1B).
KEGG pathway ypb00401
Class: Metabolism > Biosynthesis of other secondary metabolites
